One subsystem of P3_H7 (Mvgnu/glyclact), a genome-scale metabolic model of an organism or community that the file does not name: 3 reactions and 3 genes.
The model file names no subsystems; reactions are grouped by the subsystem or pathway that their identifiers have in BiGG, VMH, KEGG or MetaCyc, so a group may be only a fragment of its pathway.

- N-Carbamoyl-beta-alanine + H2O + 2 H+ => Beta-Alanine + CO2 + Ammonium in the cytosol. Beta-ureidopropionase (EC 3.5.1.6), encoded by NDCMDGGI_02445.
- CTP + H2O + H+ => Ammonium + UTP in the cytosol. DCTP deaminase (EC 3.5.4.13), encoded by NDCMDGGI_01548.
- DUMP + H+ + 5,10-Methylenetetrahydrofolate + NADPH => DTMP + NADP+ + 5,6,7,8-Tetrahydrofolate in the cytosol. Thymidylate synthase (FAD dependent) (EC 2.1.1.148), encoded by NDCMDGGI_01902.

Subsystem: Pyrimidine metabolism